Propanoate metabolism in Enterococcus faecium 9830512 2
Subsystem of AGORA2 Enterococcus faecium 9830512 2, a genome-scale metabolic model of Enterococcus faecium 9830512 2, version 2.01. It holds 4 reactions and 4 genes.

- Acetoacetate + ATP + CoA -> Acetoacetyl-CoA + AMP + Diphosphate in the cytosol. Acetoacetyl Coenzyme A:Acetate Coa-Transferase (EC 6.2.1.16), encoded by SGK_RS12020 and unknown gene.
- 2-Oxobutanoate + CoA -> Formate + Propanoyl-CoA in the cytosol. 2-Oxobutanoate formate lyase (EC 2.3.1.54), encoded by SGK_RS13235.
- phosphate + Propanoyl-CoA -> CoA + Propanoyl phosphate in the cytosol. Phosphate acetyltransferase (EC 2.3.1.8), encoded by SGK_RS08985.
- ADP + Propanoyl phosphate <-> ATP + Propionate in the cytosol. Propionate kinase (EC 2.7.2.1), encoded by SGK_RS06225.

Genes: SGK_RS12020, SGK_RS13235, SGK_RS06225, SGK_RS08985